Staphylococcus aureus subsp. aureus str. Newman SEED model (ModelSEED/ProjectNotebooks): Coenzyme A Biosynthesis
Organism: Staphylococcus aureus subsp. aureus str. Newman
10 reactions and 10 genes.

1. 5,10-Methylenetetrahydrofolate:3-methyl-2-oxobutanoate, EC 2.1.2.11
   H2O + 3-Methyl-2-oxobutanoate + 5-10-Methylenetetrahydrofolate ⇌ Tetrahydrofolate + 2-Dehydropantoate  (cytosol)
   Genes: peg.2410

2. (R)-Pantoate:NADP+ 2-oxidoreductase, EC 1.1.1.169
   NADP + Pantoate ⇌ NADPH + H+ + 2-Dehydropantoate  (cytosol)
   Genes: (peg.1910) or (peg.2411)

3. L-Aspartate 1-carboxy-lyase, EC 4.1.1.11
   L-Aspartate + H+ → CO2 + beta-Alanine  (cytosol)
   Genes: peg.2408

4. (R)-Pantoate:beta-alanine ligase (AMP-forming), EC 6.3.2.1
   ATP + beta-Alanine + Pantoate → PPi + AMP + PAN  (cytosol)
   Genes: peg.2409

5. ATP:pantothenate 4'-phosphotransferase, EC 2.7.1.33
   ATP + PAN ⇌ ADP + 4-phosphopantothenate  (cytosol)
   Genes: peg.1978

6. phosphopantothenate-cysteine ligase, EC 6.3.2.5
   CTP + L-Cysteine + 4-phosphopantothenate → PPi + CMP + (R)-4'-Phosphopantothenoyl-L-cysteine  (cytosol)
   Genes: peg.1086

7. N-[(R)-4'-Phosphopantothenoyl]-L-cysteine carboxy-lyase, EC 4.1.1.36
   H+ + (R)-4'-Phosphopantothenoyl-L-cysteine → CO2 + Phosphopantetheine  (cytosol)
   Genes: (peg.1659) or (peg.1086)

8. ATP:pantetheine-4'-phosphate adenylyltransferase, EC 2.7.7.3
   ATP + Phosphopantetheine ⇌ PPi + Dephospho-CoA  (cytosol)
   Genes: peg.958

9. ATP:dephospho-CoA 3'-phosphotransferase, EC 2.7.1.24
   ATP + Dephospho-CoA → ADP + CoA  (cytosol)
   Genes: peg.1532

10. (R)-4'-Phosphopantothenate:L-cysteine ligase, EC 6.3.2.5
   ATP + L-Cysteine + 4-phosphopantothenate ⇌ PPi + AMP + (R)-4'-Phosphopantothenoyl-L-cysteine  (cytosol)
   Genes: peg.1086